purinedegradationIII(anaerobic) in an organism or community that the file does not name
Subsystem of PlantCoreMetabolism v2.0.0 (corihart/Thesis_code), a genome-scale metabolic model of an organism or community that the file does not name. It holds 4 reactions.

1. 1.2.1.2-RXN:NIL
   NAD + Formate → CARBON-DIOXIDE + NADH  (plastid)

2. 1.2.1.2-RXN:NIL
   Formate + NAD → NADH + CARBON-DIOXIDE  (mitochondrion)

3. FORMATETHFLIG-RXN:Formate--tetrahydrofolate ligase, EC 6.3.4.3
   0.1 aATP [plastid] + Tetrahydrofolate [plastid] + 0.9 ATP [plastid] + Formate [plastid] + 0.4 H+ [plastid] → 10-FORMYL-THF [plastid] + 0.2 aADP [plastid] + 0.7 Pi [cytoplasm] + 0.3 aPi [cytoplasm] + 0.8 ADP [plastid]

4. METHENYLTHFCYCLOHYDRO-RXN:Methenyltetrahydrofolate cyclohydrolase, EC 3.5.4.9
   5-10-METHENYL-THF + H2O → 10-FORMYL-THF + H+  (cytoplasm)